adenine and adenosine salvage II in an organism or community that the file does not name
Subsystem of filtered-Reactions.tbl (DriesClose/Validation-PaRMMoSaHN), a genome-scale metabolic model of an organism or community that the file does not name. It holds 4 reactions and 3 genes.

1. AMP:diphosphate phospho-D-ribosyltransferase, EC 2.4.2.8
   PRPP + Adenine → H+ + AMP + PPi  (cytosol)
   Genes: NOEMGP_12715 or NOEMGP_18000

2. GMP:diphosphate 5-phospho-alpha-D-ribosyltransferase, EC 2.4.2.22
   PRPP + Guanine → H+ + PPi + GMP  (cytosol)
   Genes: NOEMGP_08890 or NOEMGP_12715 or NOEMGP_18000

3. 1-(5'-Phosphoribosyl)-5-amino-4-imidazolecarboxamide:pyrophosphate phosphoribosyltransferase, EC 2.4.2.7
   PRPP + 5-Amino-4-imidazolecarboxyamide → H+ + PPi + AICAR  (cytosol)
   Genes: NOEMGP_18000

4. adenine phosphoribosyltransferase, EC 2.4.2.7
   H+ + PPi + AICAR ⇌ PRPP + C04051  (cytosol)
   Genes: NOEMGP_18000

Genes: NOEMGP_12715, NOEMGP_18000, NOEMGP_08890